Organism: Saccharomyces cerevisiae S288C
Source: YMDB

Reactions of these enzymes among the pathway's metabolites
1. PA(14:0/15:1(11Z)) + Hydrogen Ion + Cytidine triphosphate => Pyrophosphate + CDP-DG(14:0/15:1(11Z)); enzyme: Phosphatidate cytidylyltransferase (CDS1), Phosphatidate cytidylyltransferase, mitochondrial (TAM41)
2. CDP-DG(14:0/15:1(11Z)) + Glycerol 3-phosphate => PGP(16:0/16:0) + Hydrogen Ion + Cytidine monophosphate; enzyme: CDP-diacylglycerol--glycerol-3-phosphate 3-phosphatidyltransferase (PGS1)
3. PGP(16:0/16:0) + water => phosphate + PG(16:0/16:0); enzyme: Phosphatidylglycerophosphatase GEP4, mitochondrial (GEP4)
4. PG(16:0/16:0) + CDP-DG(15:1(11Z)/20:0) => Cytidine monophosphate + Hydrogen Ion + CL(14:0/15:1(11Z)/15:1(11Z)/20:0); enzyme: Cardiolipin synthase (CRD1)
5. CL(14:0/15:1(11Z)/15:1(11Z)/20:0) => 1-MLCL(0:0/16:0/16:0/16:0); enzyme: Cld1p (N1P9W4)
6. 2-MLCL(16:0/16:0/16:0/0:0) => CL(14:0/15:1(11Z)/15:1(11Z)/20:0); enzyme: Taz1p (N1NWI7)

Proteins
Probable 1-acyl-sn-glycerol-3-phosphate acyltransferase (SLC1, YDL052C, P33333); Glycerol-3-phosphate O-acyltransferase 1 (GPT1, YBL011W, P32784); Glycerol-3-phosphate O-acyltransferase 2 (GPT2, YKR067W, P36148); Lysophospholipid acyltransferase (ALE1, YOR175C, Q08548); CDP-diacylglycerol--glycerol-3-phosphate 3-phosphatidyltransferase (PGS1, YCL004W, P25578); Phosphatidate cytidylyltransferase (CDS1, YBR029C, P38221); Cardiolipin synthase (CRD1, YDL142C, Q07560); Lipase 5 (TGL5, YOR081C, Q12043); Lipase 4 (TGL4, YKR089C, P36165); Phosphatidylglycerophosphatase GEP4, mitochondrial (GEP4, YHR100C, P38812); Taz1p (N1NWI7); Cld1p (N1P9W4); Mitochondrial distribution and morphology protein 35 (MDM35, YKL053C-A, O60200); Mitochondrial distribution and morphology protein 10 (MDM10, YAL010C, P18409); Maintenance of mitochondrial morphology protein 1 (MMM1, YLL006W, P41800); Mitochondrial distribution and morphology protein 34 (MDM34, YGL219C, P53083); Phosphatidate cytidylyltransferase, mitochondrial (TAM41, YGR046W, P53230); Protein UPS1, mitochondrial (UPS1, YLR193C, Q05776); Lysophosphatidic acid:oleoyl-CoA acyltransferase 1 (LOA1, YPR139C, Q06508); Mitochondrial distribution and morphology protein 12 (MDM12, YOL009C, Q92328)

Metabolites
Coenzyme A; Glycerol 3-phosphate; Pyrophosphate; LPA(16:0/0:0); Cytidine triphosphate; Palmityl-CoA; Dihydroxyacetone phosphate; Cytidine monophosphate; NADPH; NADP; hexadec-2-enoyl-CoA; palmitoyl-CoA; hydron; water; phosphate; PA(16:0/16:1(9Z)); CL(14:0/15:1(11Z)/15:1(11Z)/20:0); 1-MLCL(0:0/16:0/16:0/16:0); 2-MLCL(16:0/16:0/16:0/0:0); CDP-DG(14:0/15:1(11Z)); CDP-DG(15:1(11Z)/20:0); PA(14:0/15:1(11Z)); PGP(16:0/16:0); PG(16:0/16:0); Glycerone phosphate

Pathway: Cardiolipin Biosynthesis CL(14:0/15:1(11Z)/15:1(11Z)/20:0) (PW008787)